Glucocorticoid biosynthesis in Homo sapiens
Subsystem of Generic genome-scale metabolic model of Homo sapiens (QuantitativeBiology/ai-hackathon-humangem), a genome-scale metabolic model of Homo sapiens. It holds 11 reactions and 8 genes.

reaction | equation | compartment | EC | gene rule | PMID
Pregnenolone:NAD+ 3-oxidoreductase | NAD+ + pregnenolone → H+ + NADH + pregn-5-ene-3,20-dione | cytosol | 1.1.1.145 | HSD3B1 or HSD3B2 | 2243100, 2770297, 1944309, 12832414
steroid Delta-isomerase (pregn-5-ene-3,20-dione) | pregn-5-ene-3,20-dione → progesterone | cytosol | 5.3.3.1 | HSD3B1 or HSD3B2 | 2243100, 2770297, 1944309, 12832414
cytochrome P450 (progesterone) | H+ + NADPH + O2 + progesterone → 17alpha-hydroxyprogesterone + H2O + NADP+ | cytosol | 1.14.14.19 | CYP17A1 | 10406467
cytochrome P450 (17alpha-hydroxyprogesterone) | 17alpha-hydroxyprogesterone + NADPH + O2 → 4-androstene-3,17-dione + acetate + H2O + NADP+ | cytosol | 1.14.99.- | CYP17A1 | 7578007, 10049998, 10049998, 7578007
cytochrome P450 (17alpha-hydroxyprogesterone) | 17alpha-hydroxyprogesterone + H+ + NADPH + O2 → 11-deoxycortisol + H2O + NADP+ | cytosol | 1.14.14.16 | CYP21A2 | 3487786, 3038528
cytochrome P450 (17alpha-hydroxyprogesterone) | 17alpha-hydroxyprogesterone + NADPH + O2 ⇌ 4-androstene-3,17-dione + acetate + H2O + NADP+ | endoplasmic reticulum | 1.14.99.- | CYP17A1 | 7578007, 10049998, 10049998, 7578007
steroid,reduced ferredoxin:oxygen oxidoreductase (11-hydroxylating) | 11-deoxycortisol + H+ + NADPH + O2 → cortisol + H2O + NADP+ | mitochondria | 1.14.15.4 | CYP11B1 or CYP11B2 | 2592361, 1741400, 9536209
steroid 11beta-monooxygenase (cortisol) | cortisol + H+ + 2 NADPH + O2 → 11beta-hydroxyandrost-4-ene-3,17-dione + acetate + 2 H2O + 2 NADP+ | mitochondria | 1.14.15.4, 1.14.99.- | CYP17A1 or CYP11B1 or CYP11B2 | 10049998
Cortisol:NADP+ 11-oxidoreductase | cortisol + NADP+ → cortisone + H+ + NADPH | cytosol | 1.1.1.146 | HSD11B1 | 1885595
steroid 11beta-monooxygenase (cortisol) | cortisol + H+ + 2 NADPH + O2 → 11beta-hydroxyandrost-4-ene-3,17-dione + acetate + 2 H2O + 2 NADP+ | cytosol | 1.14.15.4, 1.14.14.19 | CYP17A1 or CYP11B1 or CYP11B2 or BCO2 | 10049998
steroid 11beta-monooxygenase (cortisol) | cortisol + H+ + 2 NADPH + O2 → 11beta-hydroxyandrost-4-ene-3,17-dione + acetate + 2 H2O + 2 NADP+ | endoplasmic reticulum | 1.14.15.4, 1.14.99.- | CYP17A1 or CYP11B1 or CYP11B2 | 10049998

Genes: HSD3B1, HSD3B2, CYP17A1, CYP21A2, CYP11B1, CYP11B2, HSD11B1, BCO2